One subsystem of SRR9220393.asm1 (Gibbons-Lab/2021_microbiome_course_data), a genome-scale metabolic model of an organism or community that the file does not name: 4 reactions and 1 gene.
The model file names no subsystems; reactions are grouped by the subsystem or pathway that their identifiers have in BiGG, VMH, KEGG or MetaCyc, so a group may be only a fragment of its pathway.

- H2O + Xylan (4 backbone units, 1 glcur side chain) <-> D-Glucuronate + Xylotetraose in the cytosol. Alpha-glucuronidase, de-branching xylan, no gene assigned.
- 3 H2O + Xylotetraose <-> 4 D-Xylose in the cytosol. Exo-xylosidase, encoded by k141_48_17.
- 2 H2O + Xylotriose <-> 3 D-Xylose in the cytosol. Exo-xylosidase, encoded by k141_48_17.
- H2O + Xylobiose <-> 2 D-Xylose in the cytosol. Exo-xylosidase, encoded by k141_48_17.

Subsystem: Xylan Metabolism